One subsystem of BiGGr 562_58444, a genome-scale metabolic model of Escherichia coli (genome 562.58444): 4 reactions and 2 genes.
The model file names no subsystems; reactions are grouped by the subsystem or pathway that their identifiers have in BiGG, VMH, KEGG or MetaCyc, so a group may be only a fragment of its pathway.

reaction | equation | compartment | EC | gene rule | PMID
ATP maintenance requirement | ATP(4-) + water => ADP(3-) + hydron + hydrogenphosphate | cytosol | 3.6.1.15, 3.6.1.3, 3.6.1.5 | - | -
ATP maintenance requirement | ATP(4-) + water => ADP(3-) + hydron + hydrogenphosphate | cytosol | - | OFLCJFEN_03514 or OFLCJFEN_04449 | -
Biomass reaction | 0.000223 (6R)-10-formyltetrahydrofolate(2-) [cytosol] + 2.6e-05 di-mu-sulfido-diiron(2+) [cytosol] + 0.000223 3-(all-trans-octaprenyl)benzene-1,2-diol [cytosol] + 0.00026 tetra-mu3-sulfido-tetrairon(2+) [cytosol] + 0.000223 Flavin adenine dinucleotide oxidized [cytosol] + 0.013894 Two disacharide linked murein units, pentapeptide crosslinked tetrapeptide (A2pm->D-ala) (middle of chain) [periplasm] + 0.075214 Phosphatidylethanolamine (dihexadec-9enoyl, n-C16:1) [periplasm] + 0.513689 L-alanine [cytosol] + 0.000223 (S)-S-adenosyl-L-methionine [cytosol] + 0.295792 L-argininium(1+) [cytosol] + 0.241055 L-asparagine [cytosol] + 0.241055 L-aspartate(1-) [cytosol] + 75.5522 ATP(4-) [cytosol] + 2e-06 biotinate [cytosol] + 0.005205 calcium(2+) [cytosol] + 0.005205 chloride [cytosol] + 0.000576 coenzyme A(4-) [cytosol] + 2.5e-05 cobalt(2+) [cytosol] + 0.133508 CTP(4-) [cytosol] + 0.000709 copper(2+) [cytosol] + 0.09158 L-cysteine zwitterion [cytosol] + 0.026166 dATP(4-) [cytosol] + 0.027017 dCTP(4-) [cytosol] + 0.027017 dGTP(4-) [cytosol] + 0.026166 dTTP(4-) [cytosol] + 0.006715 iron(2+) [cytosol] + 0.007808 iron(3+) [cytosol] + 0.26316 L-glutamine [cytosol] + 0.26316 L-glutamate(1-) [cytosol] + 0.612638 glycine [cytosol] + 0.215096 GTP(4-) [cytosol] + 70.0288 water [cytosol] + 0.094738 L-histidine zwitterion [cytosol] + 0.290529 L-isoleucine zwitterion [cytosol] + 0.195193 potassium(1+) [cytosol] + 0.019456 (KDO)2-lipid IVA(6-) [extracellular space] + 0.450531 L-leucine zwitterion [cytosol] + 0.343161 L-lysinium(1+) [cytosol] + 0.153686 L-methionine [cytosol] + 0.008675 magnesium(2+) [cytosol] + 0.000223 (6R)-5,10-methylenetetrahydrofolate(2-) [cytosol] + 0.000691 manganese(2+) [cytosol] + 7e-06 molybdate [cytosol] + 0.001831 NAD(1-) [cytosol] + 0.000447 NADP(3-) [cytosol] + 0.013013 ammonium [cytosol] + 0.000323 nickel(2+) [cytosol] + 0.063814 1,2-dihexadecanoyl-sn-glycero-3-phosphoethanolamine zwitterion [periplasm] + 0.185265 L-phenylalanine zwitterion [cytosol] + 0.000223 ferroheme b(2-) [cytosol] + 0.221055 L-proline [cytosol] + 0.000223 pyridoxal 5'-phosphate(2-) [cytosol] + 0.000223 riboflavin [cytosol] + 0.215792 L-serine [cytosol] + 0.000223 siroheme(8-) [cytosol] + 0.004338 sulfate [cytosol] + 9.8e-05 succinyl-CoA(5-) [cytosol] + 0.000223 (6S)-5,6,7,8-tetrahydrofolate(2-) [cytosol] + 0.000223 thiamine(1+) diphosphate(3-) [cytosol] + 0.253687 L-threonine zwitterion [cytosol] + 0.056843 L-tryptophan zwitterion [cytosol] + 0.137896 L-tyrosine [cytosol] + 5.5e-05 ditrans,polycis-undecaprenyl diphosphate(3-) [cytosol] + 0.144104 UTP(4-) [cytosol] + 0.423162 L-valine zwitterion [cytosol] + 0.000341 zinc(2+) [cytosol] => 75.3772 ADP(3-) [cytosol] + 75.3772 hydron [cytosol] + 75.3732 hydrogenphosphate [cytosol] + 0.773903 diphosphate(3-) [cytosol] | several | - | - | -
Biomass reaction | 0.000223 (6R)-10-formyltetrahydrofolate(2-) [cytosol] + 0.000223 2-demethylmenaquinol-8 [cytosol] + 2.5e-05 di-mu-sulfido-diiron(2+) [cytosol] + 0.000248 tetra-mu3-sulfido-tetrairon(2+) [cytosol] + 0.000223 5-Methyltetrahydrofolate [cytosol] + 0.002944 Cardiolipin (tetrahexadecanoyl, n-C16:0) [periplasm] + 0.00229 Cardiolipin (tetrahexadec-9-enoyl, n-C16:1) [periplasm] + 0.00118 Cardiolipin (tetraoctadec-11-enoyl, n-C18:1) [periplasm] + 0.008151 Core oligosaccharide lipid A [extracellular space] + 0.000223 Flavin adenine dinucleotide oxidized [cytosol] + 0.154187 Glycogen [cytosol] + 3e-06 Lipoate (protein bound) [cytosol] + 7e-06 Molybdopterin cytosine dinucleotide [cytosol] + 7e-06 Molybdopterin guanine dinucleotide [cytosol] + 0.001345 Two linked disacharide tripeptide murein units (uncrosslinked, middle of chain) [periplasm] + 0.000605 Two disacharide linked murein units, tripeptide crosslinked tetrapeptide (A2pm->D-ala) (middle of chain) [periplasm] + 0.005381 Two linked disacharide tetrapeptide murein units (uncrosslinked, middle of chain) [periplasm] + 0.005448 Two disacharide linked murein units, tetrapeptide corsslinked tetrapeptide (A2pm->D-ala) (middle of chain) [periplasm] + 0.000673 Three disacharide linked murein units (tetrapeptide crosslinked tetrapeptide (A2pm->D-ala) & tetrapeptide corsslinked tetrapeptide (A2pm->D-ala)) (middle of chain) [periplasm] + 0.03435 Phosphatidylethanolamine (dihexadec-9enoyl, n-C16:1) [periplasm] + 0.017704 Phosphatidylethanolamine (dioctadec-11-enoyl, n-C18:1) [periplasm] + 0.010599 Phosphatidylglycerol (dihexadecanoyl, n-C16:0) [periplasm] + 0.008244 Phosphatidylglycerol (dihexadec-9-enoyl, n-C16:1) [periplasm] + 0.004249 Phosphatidylglycerol (dioctadec-11-enoyl, n-C18:1) [periplasm] + 0.000279 acetyl-CoA(4-) [cytosol] + 0.000223 cobamamide [cytosol] + 0.499149 L-alanine [cytosol] + 0.000223 (S)-S-adenosyl-L-methionine [cytosol] + 0.28742 L-argininium(1+) [cytosol] + 0.234232 L-asparagine [cytosol] + 0.234232 L-aspartate(1-) [cytosol] + 75.5522 ATP(4-) [cytosol] + 2e-06 biotinate [cytosol] + 0.004952 calcium(2+) [cytosol] + 0.000223 chorismate(2-) [cytosol] + 0.004952 chloride [cytosol] + 0.000168 coenzyme A(4-) [cytosol] + 2.4e-05 cobalt(2+) [cytosol] + 0.129799 CTP(4-) [cytosol] + 0.000674 copper(2+) [cytosol] + 0.088988 L-cysteine zwitterion [cytosol] + 0.024805 dATP(4-) [cytosol] + 0.025612 dCTP(4-) [cytosol] + 0.025612 dGTP(4-) [cytosol] + 0.024805 dTTP(4-) [cytosol] + 0.000223 enterobactin [cytosol] + 0.006388 iron(2+) [cytosol] + 0.007428 iron(3+) [cytosol] + 0.255712 L-glutamine [cytosol] + 0.255712 L-glutamate(1-) [cytosol] + 0.595297 glycine [cytosol] + 0.000223 glutathionate(1-) [cytosol] + 0.209121 GTP(4-) [cytosol] + 70.0288 water [cytosol] + 0.000223 ferroheme o(2-) [cytosol] + 0.092056 L-histidine zwitterion [cytosol] + 0.282306 L-isoleucine zwitterion [cytosol] + 0.18569 potassium(1+) [cytosol] + 0.437778 L-leucine zwitterion [cytosol] + 0.333448 L-lysinium(1+) [cytosol] + 3.1e-05 malonyl-CoA(5-) [cytosol] + 0.149336 L-methionine [cytosol] + 0.008253 magnesium(2+) [cytosol] + 0.000223 (6R)-5,10-methylenetetrahydrofolate(2-) [cytosol] + 0.000658 manganese(2+) [cytosol] + 7e-06 molybdate [cytosol] + 0.000223 menaquinol-8 [cytosol] + 0.001787 NAD(1-) [cytosol] + 4.5e-05 NADH(2-) [cytosol] + 0.000112 NADP(3-) [cytosol] + 0.000335 NADPH(4-) [cytosol] + 0.012379 ammonium [cytosol] + 0.000307 nickel(2+) [cytosol] + 0.044164 1,2-dihexadecanoyl-sn-glycero-3-phosphoethanolamine zwitterion [periplasm] + 0.180021 L-phenylalanine zwitterion [cytosol] + 0.000223 ferroheme b(2-) [cytosol] + 0.214798 L-proline [cytosol] + 0.03327 1,4-butanediammonium [cytosol] + 0.000223 pyridoxal 5'-phosphate(2-) [cytosol] + 0.000223 ubiquinol-8 [cytosol] + 0.000223 riboflavin [cytosol] + 0.209684 L-serine [cytosol] + 0.000223 siroheme(8-) [cytosol] + 0.004126 sulfate [cytosol] + 0.006744 spermidine(3+) [cytosol] + 9.8e-05 succinyl-CoA(5-) [cytosol] + 0.000223 (6S)-5,6,7,8-tetrahydrofolate(2-) [cytosol] + 0.000223 thiamine(1+) diphosphate(3-) [cytosol] + 0.246506 L-threonine zwitterion [cytosol] + 0.055234 L-tryptophan zwitterion [cytosol] + 0.133993 L-tyrosine [cytosol] + 5.5e-05 ditrans,polycis-undecaprenyl diphosphate(3-) [cytosol] + 0.140101 UTP(4-) [cytosol] + 0.411184 L-valine zwitterion [cytosol] + 0.000324 zinc(2+) [cytosol] => 75.3772 ADP(3-) [cytosol] + 75.3772 hydron [cytosol] + 75.3732 hydrogenphosphate [cytosol] + 0.749831 diphosphate(3-) [cytosol] | several | - | - | -

Genes: OFLCJFEN_03514, OFLCJFEN_04449

Subsystem: Biomass and maintenance functions